EMBL GEMs Chryseobacterium solincola DSM 22468: Folate Metabolism
Organism: Chryseobacterium solincola DSM 22468
9 reactions and 9 genes.
The model file names no subsystems; reactions are grouped by the subsystem or pathway that their identifiers have in BiGG, VMH, KEGG or MetaCyc, so a group may be only a fragment of its pathway.

- 7,8-Dihydrofolate + NADP+ <=> NADPH + Folate in the cytosol. Dihydrofolate reductase, encoded by WP_039341320.1.
- Glycolaldehyde + H2O + NAD+ => Glycolate + 2 H+ + NADH in the cytosol. Glycolaldehyde dehydrogenase (EC 1.2.1.21), encoded by WP_039343996.1 or WP_039345724.1.
- ATP + 2 Amino 4 hydroxy 6 hydroxymethyl 7 8 dihydropteridine => AMP + H+ + 2 Amino 4 hydroxy 6 hydroxymethyl 7 8 dihydropteridine diphosphate in the cytosol. 2-amino-4-hydroxy-6-hydroxymethyldihydropteridine diphosphokinase, encoded by WP_039341286.1 or WP_052252143.1.
- 4-Aminobenzoate + 2 Amino 4 hydroxy 6 hydroxymethyl 7 8 dihydropteridine diphosphate => Dihydropteroate + Diphosphate in the cytosol. Dihydropteroate synthase (EC 2.5.1.15), encoded by WP_084060913.1.
- 5,10-Methylenetetrahydrofolate + NADP+ <=> 5,10-Methenyltetrahydrofolate + NADPH in the cytosol. Methylenetetrahydrofolate dehydrogenase (NADP) (EC 1.5.1.5), encoded by WP_039342027.1.
- H2O + 5,10-Methenyltetrahydrofolate <=> 10-Formyltetrahydrofolate + H+ in the cytosol. Methenyltetrahydrofolate cyclohydrolase (EC 3.5.4.9), encoded by WP_039342027.1.
- H2O + 5,10-Methenyltetrahydrofolate => 5-Formyltetrahydrofolate + H+ in the cytosol. Tetrahydrofolate aminomethyltransferase (EC 2.1.2.10), encoded by WP_039343132.1.
- 5-Formyltetrahydrofolate + H+ => H2O + 5,10-Methenyltetrahydrofolate in the cytosol. Aminomethyltransferase (EC 2.1.2.10), encoded by WP_039341623.1.
- 5-Formyltetrahydrofolate + ATP => ADP + 5,10-Methenyltetrahydrofolate + Phosphate in the cytosol. 5 formethyltetrahydrofolate cyclo ligase (EC 6.3.3.2), encoded by WP_039341623.1.